Cardiolipin Biosynthesis CL(22:5(4Z,7Z,10Z,13Z,16Z)/16:1(9Z)/20:3(11Z,14Z,17Z)/16:1(9Z)) (SMP0236860)

Organism: Homo sapiens
Category: Metabolite Pathway / Metabolic

Description
Cardiolipin (CL) is an important component of the inner mitochondrial membrane where it constitutes about 20% of the total lipid composition. It is essential for the optimal function of numerous enzymes that are involved in mitochondrial energy metabolism (Wikipedia). Cardiolipin biosynthesis occurs mainly in the mitochondria, but there also exists an alternative synthesis route for CDP-diacylglycerol that takes place in the endoplasmic reticulum. This second route may supplement this pathway. All membrane-localized enzymes are coloured dark green in the image. First, dihydroxyacetone phosphate (or glycerone phosphate) from glycolysis is used by the cytosolic enzyme glycerol-3-phosphate dehydrogenase [NAD(+)] to synthesize sn-glycerol 3-phosphate. Second, the mitochondrial outer membrane enzyme glycerol-3-phosphate acyltransferase esterifies an acyl-group to the sn-1 position of sn-glycerol 3-phosphate to form 1-acyl-sn-glycerol 3-phosphate (lysophosphatidic acid or LPA). Third, the enzyme 1-acyl-sn-glycerol-3-phosphate acyltransferase converts LPA into phosphatidic acid (PA or 1,2-diacyl-sn-glycerol 3-phosphate) by esterifying an acyl-group to the sn-2 position of the glycerol backbone. PA is then transferred to the inner mitochondrial membrane to continue cardiolipin synthesis. Fourth, magnesium-dependent phosphatidate cytidylyltransferase catalyzes the conversion of PA into CDP-diacylglycerol. Fifth, CDP-diacylglycerol--glycerol-3-phosphate 3-phosphatidyltransferase synthesizes phosphatidylglycerophosphate (PGP). Sixth, phosphatidylglycerophosphatase and protein-tyrosine phosphatase dephosphorylates PGP to form phosphatidylglycerol (PG). Last, cardiolipin synthase catalyzes the synthesis of cardiolipin by transferring a phosphatidyl group from a second CDP-diacylglycerol to PG. It requires a divalent metal cation cofactor.

Reactions among these elements
1. Dihydroxyacetone phosphate + NADH => Glycerol 3-phosphate + NAD; catalysed by Glycerol-3-phosphate dehydrogenase [NAD(+)], cytoplasmic (GPD1)
2. Osbondoyl-CoA + Glycerol 3-phosphate => Coenzyme A + LysoPA(22:5(4Z,7Z,10Z,13Z,16Z)/0:0); catalysed by Glycerol-3-phosphate acyltransferase (GPAM)
3. LysoPA(22:5(4Z,7Z,10Z,13Z,16Z)/0:0) + Palmitoleyl-CoA => PA(22:5(4Z,7Z,10Z,13Z,16Z)/16:1(9Z)) + Coenzyme A; catalysed by 1-Acyl-sn-glycerol-3-phosphate acyltransferase epsilon (AGPAT5)
4. Cytidine triphosphate + PA(22:5(4Z,7Z,10Z,13Z,16Z)/16:1(9Z)) => Pyrophosphate + CDP-DG(22:5(4Z,7Z,10Z,13Z,16Z)/16:1(9Z)); catalysed by Phosphatidate cytidylyltransferase 2 (CDS2)
5. CDP-DG(22:5(4Z,7Z,10Z,13Z,16Z)/16:1(9Z)) + Glycerol 3-phosphate => PGP(22:5(4Z,7Z,10Z,13Z,16Z)/16:1(9Z)) + Cytidine monophosphate; catalysed by CDP-diacylglycerol--glycerol-3-phosphate 3-phosphatidyltransferase, mitochondrial (PGS1)

Proteins
Glycerol-3-phosphate dehydrogenase [NAD(+)], cytoplasmic (GPD1, P21695); 1-Acyl-sn-glycerol-3-phosphate acyltransferase epsilon (AGPAT5, Q9NUQ2); Phosphatidate cytidylyltransferase 2 (CDS2, O95674); CDP-diacylglycerol--glycerol-3-phosphate 3-phosphatidyltransferase, mitochondrial (PGS1, Q32NB8); Phosphatidylglycerophosphatase and protein-tyrosine phosphatase 1 (PTPMT1, Q8WUK0); Cardiolipin synthase (CRLS1, Q9UJA2); Glycerol-3-phosphate acyltransferase

Genes in the diagram
GPAM

Metabolites
CDP-DG(22:5(4Z,7Z,10Z,13Z,16Z)/16:1(9Z)); Coenzyme A; Cytidine monophosphate; Cytidine triphosphate; Dihydroxyacetone phosphate; Glycerol 3-phosphate; Hydrogen Ion; LysoPA(22:5(4Z,7Z,10Z,13Z,16Z)/0:0); NAD; NADH; Osbondoyl-CoA; PA(22:5(4Z,7Z,10Z,13Z,16Z)/16:1(9Z)); Palmitoleyl-CoA; PG(16:0/16:0); PGP(22:5(4Z,7Z,10Z,13Z,16Z)/16:1(9Z)); Phosphate; Pyrophosphate; Water

References
PMID 16678169, PMID 21173190, PMID 22409430, PMID 18238778, PMID 24549054, PMID 7772607, PMID 14702039, PMID 17974005